# Degradation of aromatic compounds - Klebsiella sp. PCX
KEGG pathway klx01220
Organism: Klebsiella sp. PCX (Prokaryotes > Bacteria > Enterobacteria > Klebsiella)
The steps and any description are KEGG's general ones. This genome's genes are matched to them by orthology.
Only part of this genome's gene assignments is listed here.
Class: Pathway map

Microorganisms are known to be capable of degrading diverse chemical substances including man-made chemicals in the environment that are mostly aromatic compounds. This diagram illustrates combination patterns of reaction modules for biodegradation of aromatic compounds, consisting of three main types of ring dihydroxylation modules, followed by meta- or ortho-cleavage modules, together with an optional preprocessing module for converting methyl group to carboxyl group on the aromatic ring.

Benzoate degradation, benzoate => catechol / methylbenzoate => methylcatechol (module M00551, complete in this genome)
Step 1: Benzoate => (1R,6S)-1,6-Dihydroxycyclohexa-2,4-diene-1-carboxylate. Benzoate + NADH + H+ + Oxygen <=> (1R,6S)-1,6-Dihydroxycyclohexa-2,4-diene-1-carboxylate + NAD+ (R05621, EC 1.14.12.10). Catalysed by benzoate/toluate 1,2-dioxygenase subunit beta: benB (GQR96_12850).
Step 2: (1R,6S)-1,6-Dihydroxycyclohexa-2,4-diene-1-carboxylate => Catechol. Reaction R00813.
Step 3: New starting compound: Toluate => cis-1,2-Dihydroxy-4-methylcyclohexa-3,5-diene-1-carboxylate. Toluate + Oxygen + NADH + H+ <=> cis-1,2-Dihydroxy-4-methylcyclohexa-3,5-diene-1-carboxylate + NAD+ (R05290, EC 1.14.12.-). Catalysed by benzoate/toluate 1,2-dioxygenase subunit beta: benB.
Step 4: cis-1,2-Dihydroxy-4-methylcyclohexa-3,5-diene-1-carboxylate => 4-Methylcatechol. Reaction R05292.
Step 5: New starting compound: o-Toluate => 1,2-Dihydroxy-6-methylcyclohexa-3,5-dienecarboxylate. o-Toluate + Oxygen + NADH + H+ <=> 1,2-Dihydroxy-6-methylcyclohexa-3,5-dienecarboxylate + NAD+ (R05428, EC 1.14.12.-). Catalysed by benzoate/toluate 1,2-dioxygenase subunit beta: benB.
Step 6: 1,2-Dihydroxy-6-methylcyclohexa-3,5-dienecarboxylate => 2,3-Dihydroxytoluene. Reaction R05314.
Step 7: New starting compound: m-Methylbenzoate => 1,6-Dihydroxy-5-methylcyclohexa-2,4-dienecarboxylate. m-Methylbenzoate + NADH + Oxygen + H+ <=> 1,6-Dihydroxy-5-methylcyclohexa-2,4-dienecarboxylate + NAD+ (R05665, EC 1.14.12.-). Catalysed by benzoate/toluate 1,2-dioxygenase subunit beta: benB.
Step 8: 1,6-Dihydroxy-5-methylcyclohexa-2,4-dienecarboxylate => 2,3-Dihydroxytoluene. Reaction R05309.

Catechol ortho-cleavage, catechol => 3-oxoadipate (module M00568, complete in this genome)
Step 1: Catechol => cis,cis-Muconate. Catechol + Oxygen <=> cis,cis-Muconate (R00817, EC 1.13.11.1). Catalysed by catechol 1,2-dioxygenase: catA (GQR96_12860).
Step 2: cis,cis-Muconate <=> (S)-5-Oxo-2,5-dihydrofuran-2-acetate (R06989, EC 5.5.1.1). Catalysed by muconate cycloisomerase: GQR96_12870.
Step 3: (S)-5-Oxo-2,5-dihydrofuran-2-acetate <=> 2-Oxo-2,3-dihydrofuran-5-acetate (R06990, EC 5.3.3.4). Catalysed by muconolactone D-isomerase: catC (GQR96_12865).
Step 4: 2-Oxo-2,3-dihydrofuran-5-acetate => 3-Oxoadipate. 2-Oxo-2,3-dihydrofuran-5-acetate + H2O <=> 3-Oxoadipate (R02991, EC 3.1.1.24). Catalysed by 3-oxoadipate enol-lactonase: pcaD (GQR96_11195).

Further reactions
- 2-Hydroxymuconate <=> gamma-Oxalocrotonate (R03966, EC 5.3.2.6). Catalysed by 4-oxalocrotonate tautomerase: pptA (GQR96_12960).
- 2-Hydroxy-2,4-pentadienoate => 4-Hydroxy-2-oxopentanoate. 2-Hydroxy-2,4-pentadienoate + H2O <=> 4-Hydroxy-2-oxopentanoate (R02601, EC 4.2.1.80). Catalysed by 2-keto-4-pentenoate hydratase: mhpD (GQR96_14165).
- 4-Hydroxy-2-oxopentanoate => Pyruvate + Acetaldehyde. Acetaldehyde + Pyruvate <=> 4-Hydroxy-2-oxopentanoate (R00750, EC 4.1.3.39). Catalysed by 4-hydroxy 2-oxovalerate aldolase: dmpG (GQR96_14155).
- Acetaldehyde => Acetyl-CoA. Acetaldehyde + CoA + NAD+ <=> Acetyl-CoA + NADH + H+ (R00228, EC 1.2.1.10). Catalysed by acetaldehyde dehydrogenase / alcohol dehydrogenase: adhE (GQR96_14605).
- 2-Hydroxy-5-methyl-cis,cis-muconate <=> 2-Oxo-5-methyl-cis-muconate (R05389, EC 5.3.2.6). Catalysed by 4-oxalocrotonate tautomerase: pptA.
- trans-2,3-Dihydroxycinnamate => 2-Hydroxy-6-ketononatrienedioate. trans-2,3-Dihydroxycinnamate + Oxygen <=> 2-Hydroxy-6-ketononatrienedioate (R06788, EC 1.13.11.16). Catalysed by 2,3-dihydroxyphenylpropionate 1,2-dioxygenase: mhpB (GQR96_14175).
- 3,4-Dihydroxyphenylacetate => 2-Hydroxy-5-carboxymethylmuconate semialdehyde. 3,4-Dihydroxyphenylacetate + Oxygen <=> 2-Hydroxy-5-carboxymethylmuconate semialdehyde (R03303, EC 1.13.11.15). Catalysed by 3,4-dihydroxyphenylacetate 2,3-dioxygenase: hpaD (GQR96_03060).
- 2-Hydroxy-5-carboxymethylmuconate semialdehyde => 5-Carboxymethyl-2-hydroxymuconate. 2-Hydroxy-5-carboxymethylmuconate semialdehyde + NAD+ + H2O <=> 5-Carboxymethyl-2-hydroxymuconate + NADH + H+ (R04418, EC 1.2.1.60). Catalysed by 5-carboxymethyl-2-hydroxymuconic-semialdehyde dehydrogenase: hpaE (GQR96_03065).
- 4-Methylcatechol => 3-Methyl-cis,cis-hexadienedioate. 4-Methylcatechol + Oxygen <=> 3-Methyl-cis,cis-hexadienedioate (R05299, EC 1.13.11.1). Catalysed by catechol 1,2-dioxygenase: catA.
- 3-Methyl-cis,cis-hexadienedioate <=> 3-Methylmuconolactone (R09229, EC 5.5.1.1). Catalysed by muconate cycloisomerase: GQR96_12870.
- Toluate => cis-1,2-Dihydroxy-4-methylcyclohexa-3,5-diene-1-carboxylate. Toluate + Oxygen + NADPH + H+ <=> cis-1,2-Dihydroxy-4-methylcyclohexa-3,5-diene-1-carboxylate + NADP+ (R05291, EC 1.14.12.-). Catalysed by benzoate/toluate 1,2-dioxygenase subunit beta: benB.
- 3,4-Dihydroxybenzoate => 3-Carboxy-cis,cis-muconate. 3,4-Dihydroxybenzoate + Oxygen <=> 3-Carboxy-cis,cis-muconate (R01631, EC 1.13.11.3). Catalysed by protocatechuate 3,4-dioxygenase, alpha subunit: pcaG (GQR96_13255); protocatechuate 3,4-dioxygenase, beta subunit: pcaH (GQR96_13250).
- 4-Hydroxybenzoate => 3,4-Dihydroxybenzoate. 4-Hydroxybenzoate + Oxygen + NADPH + H+ <=> 3,4-Dihydroxybenzoate + NADP+ + H2O (R01298, EC 1.14.13.2). Catalysed by p-hydroxybenzoate 3-monooxygenase: pobA (GQR96_03250).
- Benzoate => (1R,6S)-1,6-Dihydroxycyclohexa-2,4-diene-1-carboxylate. Benzoate + NADPH + H+ + Oxygen <=> (1R,6S)-1,6-Dihydroxycyclohexa-2,4-diene-1-carboxylate + NADP+ (R05622, EC 1.14.12.10). Catalysed by benzoate/toluate 1,2-dioxygenase subunit beta: benB.
- 4-Hydroxyphenylacetate => 3,4-Dihydroxyphenylacetate. 4-Hydroxyphenylacetate + Oxygen + NADH + H+ <=> 3,4-Dihydroxyphenylacetate + NAD+ + H2O (R02698, EC 1.14.14.9). Catalysed by 4-hydroxyphenylacetate 3-monooxygenase: hpaB (GQR96_03030).
- 3-(2,3-Dihydroxyphenyl)propanoate => 2-Hydroxy-6-oxonona-2,4-diene-1,9-dioate. 3-(2,3-Dihydroxyphenyl)propanoate + Oxygen <=> 2-Hydroxy-6-oxonona-2,4-diene-1,9-dioate (R04376, EC 1.13.11.16). Catalysed by 2,3-dihydroxyphenylpropionate 1,2-dioxygenase: mhpB.
- 1-Hydroxymethylnaphthalene => 1-Naphthaldehyde. 1-Hydroxymethylnaphthalene + NAD+ <=> 1-Naphthaldehyde + NADH + H+ (R06917, EC 1.1.1.1). Catalysed by acetaldehyde dehydrogenase / alcohol dehydrogenase: adhE; alcohol dehydrogenase, propanol-preferring: adhP (GQR96_12760).
- (2-Naphthyl)methanol => 2-Naphthaldehyde. (2-Naphthyl)methanol + NAD+ <=> 2-Naphthaldehyde + NADH + H+ (R06927, EC 1.1.1.1). Catalysed by acetaldehyde dehydrogenase / alcohol dehydrogenase: adhE; alcohol dehydrogenase, propanol-preferring: adhP.
- 2-Fluorobenzoate => 6-Fluorocyclohexadiene-cis,cis-1,2-diol-1-carboxylate. 2-Fluorobenzoate + NADH + H+ + Oxygen <=> 6-Fluorocyclohexadiene-cis,cis-1,2-diol-1-carboxylate + NAD+ (R08101, EC 1.14.12.10). Catalysed by benzoate/toluate 1,2-dioxygenase subunit beta: benB.
- 3-Fluorobenzoate => 5-Fluorocyclohexadiene-cis,cis-1,2-diol-1-carboxylate. 3-Fluorobenzoate + NADH + H+ + Oxygen <=> 5-Fluorocyclohexadiene-cis,cis-1,2-diol-1-carboxylate + NAD+ (R08109, EC 1.14.12.10). Catalysed by benzoate/toluate 1,2-dioxygenase subunit beta: benB.
- 4-Fluorobenzoate => 4-Fluorocyclohexadiene-cis,cis-1,2-diol-1-carboxylate. 4-Fluorobenzoate + NADH + H+ + Oxygen <=> 4-Fluorocyclohexadiene-cis,cis-1,2-diol-1-carboxylate + NAD+ (R08110, EC 1.14.12.10). Catalysed by benzoate/toluate 1,2-dioxygenase subunit beta: benB.

Modules complete in this genome
- Trans-cinnamate degradation, trans-cinnamate => acetyl-CoA (M00545)
- Benzoate degradation, benzoate => catechol / methylbenzoate => methylcatechol (M00551)
- Catechol ortho-cleavage, catechol => 3-oxoadipate (M00568)
